One subsystem of Tepidimicrobiaceae_MAG_06_testmultiplegenomes (TheMEMOLab/SalmonMicrobialGenomeAtlas_SMGA), a genome-scale metabolic model of an organism or community that the file does not name: 29 reactions.

1. 3-Deoxy-D-manno-octulosonate synthase
   D-Arabinose + Pyruvate → 3-Deoxy-D-manno-2-octulosonate  (cytosol)

2. 3-deoxy-manno-octulosonate cytidylyltransferase, EC 2.7.7.38
   CTP + 3-Deoxy-D-manno-2-octulosonate → CMP-3-deoxy-D-manno-octulosonate + Diphosphate  (cytosol)

3. 3-deoxy-D-manno-octulosonic acid transferase
   CMP-3-deoxy-D-manno-octulosonate + KDO-lipid IV(A) ⇌ CMP + H+ + KDO(2)-lipid IV(A)  (cytosol)

4. Endotoxin Synthesis (lauroyl transferase), EC 2.3.1.241
   Dodecanoyl-ACP (n-C12:0ACP) + KDO(2)-lipid IV(A) → acyl carrier protein + KDO(2)-lipid IV(A) with laurate  (cytosol)

5. Endotoxin Synthesis (myristoyl transferase), EC 2.3.1.243
   KDO(2)-lipid IV(A) with laurate + Myristoyl-ACP (n-C14:0ACP) → acyl carrier protein + KDO(2)-lipid (A)  (cytosol)

6. heptosyltransferase I (LPS core synthesis), EC 2.4
   ADP-L-glycero-D-manno-heptose + KDO(2)-lipid (A) → ADP + H+ + heptosyl-kdo2-lipidA  (cytosol)

7. heptosyltransferase II (LPS core synthesis), EC 2
   ADP-L-glycero-D-manno-heptose + heptosyl-kdo2-lipidA → ADP + H+ + heptosyl-heptosyl-kdo2-lipidA  (cytosol)

8. LPS heptose kinase I (LPS core synthesis)
   ATP + heptosyl-heptosyl-kdo2-lipidA → ADP + H+ + phospho-heptosyl-heptosyl-kdo2-lipidA  (cytosol)

9. heptosyltransferase III (LPS core synthesis)
   ADP-L-glycero-D-manno-heptose + phospho-heptosyl-heptosyl-kdo2-lipidA → ADP + H+ + heptosyl-phospho-heptosyl-heptosyl-kdo2-lipidA  (cytosol)

10. LPS heptose kinase II (LPS core synthesis)
   ATP + heptosyl-phospho-heptosyl-heptosyl-kdo2-lipidA → ADP + H+ + phospho-heptosyl-phospho-heptosyl-heptosyl-kdo2-lipidA  (cytosol)

11. 3-deoxy-D-manno-octulosonic acid transferase III (LPS core biosynthesis)
   CMP-3-deoxy-D-manno-octulosonate + phospho-heptosyl-phospho-heptosyl-heptosyl-kdo2-lipidA → CMP + H+ + kdo-phospho-heptosyl-phospho-heptosyl-heptosyl-kdo2-lipidA  (cytosol)

12. rhamnosyltransferase I (LPS core biosynthesis)
   dTDP-L-rhamnose + kdo-phospho-heptosyl-phospho-heptosyl-heptosyl-kdo2-lipidA → dTDP + H+ + inner core oligosaccharide lipid A (E coli)  (cytosol)

13. glucosyltransferase I (LPS core synthesis)
   inner core oligosaccharide lipid A (E coli) + UDPglucose → glucosyl-inner core oligosaccharide lipid A + H+ + UDP  (cytosol)

14. galactosyltransferase I (LPS core synthesis)
   glucosyl-inner core oligosaccharide lipid A + UDPglucose → galactosyl-glucosyl-inner core oligosaccharide lipid A + H+ + UDP  (cytosol)

15. glucosyltransferase II (LPS core synthesis)
   galactosyl-glucosyl-inner core oligosaccharide lipid A + UDPglucose → glucosyl-galactosyl-glucosyl-inner core oligosaccharide lipid A + H+ + UDP  (cytosol)

16. glucosyltransferase III (LPS core synthesis)
   glucosyl-galactosyl-glucosyl-inner core oligosaccharide lipid A + UDPglucose → glucosyl-glucosyl-galactosyl-glucosyl-inner core oligosaccharide lipid A + H+ + UDP  (cytosol)

17. heptosyltransferase IV (LPS core synthesis), EC 2.4.1.56
   ADP-L-glycero-D-manno-heptose + glucosyl-glucosyl-galactosyl-glucosyl-inner core oligosaccharide lipid A → ADP + core oligosaccharide lipid A + H+  (cytosol)

18. 3-deoxy-D-manno-octulosonic acid transferase, EC 2.4.99.12
   CMP-3-deoxy-D-manno-octulosonate + 2,3,23-Tetrakis(beta-hydroxymyristoyl)-D-glucosaminyl-1,6-beta-D-glucosamine 1,4-bisphosphate → CMP + H+ + KDO-lipid IV(A)  (cytosol)

19. sedoheptulose 7-phosphate isomerase (reversible)
   Sedoheptulose 7-phosphate ⇌ D-Glycero-D-manno-heptose 7-phosphate  (cytosol)

20. D-glycero-D-manno-heptose 7-phosphate kinase
   ATP + D-Glycero-D-manno-heptose 7-phosphate → ADP + D-Glycero-D-manno-heptose 1,7-bisphosphate + H+  (cytosol)

21. D-glycero-D-manno-heptose 1,7-bisphosphate phosphatase
   D-Glycero-D-manno-heptose 1,7-bisphosphate + H2O → D-Glycero-D-manno-heptose 1-phosphate + phosphate  (cytosol)

22. D-glycero-D-manno-hepose 1-phosphate adenyltransferase, EC 2.7.7.70
   ATP + D-Glycero-D-manno-heptose 1-phosphate + H+ → ADP-D-glycero-D-manno-heptose + Diphosphate  (cytosol)

23. ADP-D-glycero-D-manno-heptose epimerase, EC 5.1.3.20
   ADP-D-glycero-D-manno-heptose → ADP-L-glycero-D-manno-heptose  (cytosol)

24. dTDP-4-dehydrorhamnose reductase, reversible
   dTDP-4-dehydro-6-deoxy-L-mannose(2-) + H+ + NADPH ⇌ dTDP-L-rhamnose + NADP+  (cytosol)

25. UDP-3-O-acetylglucosamine deacetylase, EC 3.5.1.108
   H2O + UDP-3-O-(3-hydroxytetradecanoyl)-N-acetylglucosamine → Acetate + UDP-3-O-(3-hydroxytetradecanoyl)-D-glucosamine  (cytosol)

26. UDP-3-O-(3-hydroxymyristoyl)glucosamine acyltransferase, EC 2.3.1.191
   (R)-3-Hydroxytetradecanoyl-[acyl-carrier protein] + UDP-3-O-(3-hydroxytetradecanoyl)-D-glucosamine → acyl carrier protein + H+ + UDP-2,3-bis(3-hydroxytetradecanoyl)glucosamine  (cytosol)

27. Lipid A disaccaride synthase, EC 2.4.1.182
   2,3-Bis(3-hydroxytetradecanoyl)-beta-D-glucosaminyl 1-phosphate + UDP-2,3-bis(3-hydroxytetradecanoyl)glucosamine → H+ + Lipid A Disaccharide + UDP  (cytosol)

28. Tetraacyldisaccharide 4kinase, EC 2.7.1.130
   ATP + Lipid A Disaccharide → ADP + H+ + 2,3,23-Tetrakis(beta-hydroxymyristoyl)-D-glucosaminyl-1,6-beta-D-glucosamine 1,4-bisphosphate  (cytosol)

29. UDP-sugar hydrolase, EC 3.6.1.54
   H2O + UDP-2,3-bis(3-hydroxytetradecanoyl)glucosamine → 2 H+ + 2,3-Bis(3-hydroxytetradecanoyl)-beta-D-glucosaminyl 1-phosphate + UMP  (cytosol)

Subsystem: Lipopolysaccharide biosynthesis